One subsystem of SRR9205553.asm1 (Gibbons-Lab/2021_microbiome_course_data), a genome-scale metabolic model of an organism or community that the file does not name: 11 reactions and 7 genes.
The model file names no subsystems; reactions are grouped by the subsystem or pathway that their identifiers have in BiGG, VMH, KEGG or MetaCyc, so a group may be only a fragment of its pathway.

reaction | equation | compartment | EC | gene rule | PMID
DGTP:pyruvate 2-O-phosphotransferase, cytosol | DGDP + H+ + Phosphoenolpyruvate -> DGTP + Pyruvate | cytosol | 2.7.1.40 | k141_103_71 | -
ANTDR | ATP + Reduced FMN -> DATP + FMN C17H19N4O9P + H2O | cytosol | - | k141_22_28 | -
AP3S | ADP + ATP + 4 H+ -> P1,P3-Bis(5-adenosyl) triphosphate + Diphosphate | cytosol | - | k141_113_284 | -
TPHAP | H2O + P1,P3-Bis(5-adenosyl) triphosphate -> ADP + AMP + 5 H+ | cytosol | - | - | -
ATAH_1 | Allantoate + H2O <-> (-)-Ureidoglycolate + Urea | cytosol | - | - | -
Deoxyguanosine kinase | ATP + Deoxyguanosine -> ADP + DGMP + H+ | cytosol | 2.7.1.113, 2.7.1.145, 2.7.1.74 | k141_22_12 | -
GDPDPKE | ATP + GTP + 6 H+ -> AMP + PppGpp | cytosol | - | k141_23_128 | -
PPGPPDPE | H2O + PppGpp -> GTP + 7 H+ + Diphosphate | cytosol | - | k141_23_128 | -
Nucleoside diphosphate kinase  ATPIDP | ATP + IDP <-> ADP + ITP | cytosol | 2.7.4.6 | k141_23_221 or k141_77_58 | -
RNTR2_2 | Reduced FMN + GTP -> DGTP + FMN C17H19N4O9P + H2O | cytosol | - | k141_22_28 | -
DATP:pyruvate O2-phosphotransferase Purine metabolism EC:2.7.1.40 | DADP + H+ + Phosphoenolpyruvate -> DATP + Pyruvate | cytosol | 2.7.1.40 | k141_103_71 | -

Subsystem: Purine metabolism